bin_023 (David-Lee86/min-com-choc): benzoyl-CoA biosynthesis
Organism: an organism or community that the file does not name
3 reactions and 7 genes.

1. enoyl-CoA hydratase
   trans-cinnamoyl-CoA + H2O → (S)-3-hydroxy-3-phenylpropanoyl-CoA  (cytosol)
   Genes: (bin_023_contig38_10655_11875_-) or (bin_023_contig73_26952_27659_+) or (bin_023_contig38_11926_12843_-) or (bin_023_contig73_28218_29129_+) or (bin_023_contig73_25643_25843_+) or (bin_023_contig73_27774_28082_+) or (bin_023_contig73_26046_26864_+)

2. 3-hydroxyacyl-CoA dehydrogenase
   (S)-3-hydroxy-3-phenylpropanoyl-CoA + NAD+ → 3-oxo-3-phenylpropanoyl-CoA + NADH + H+  (cytosol)
   Genes: (bin_023_contig38_10655_11875_-) or (bin_023_contig73_26952_27659_+) or (bin_023_contig38_11926_12843_-) or (bin_023_contig73_28218_29129_+) or (bin_023_contig73_25643_25843_+) or (bin_023_contig73_27774_28082_+) or (bin_023_contig73_26046_26864_+)

3. rxn03796
   3-oxo-3-phenylpropanoyl-CoA + CoA → benzoyl-CoA + acetyl-CoA  (cytosol)

Genes: bin_023_contig38_10655_11875_-, bin_023_contig73_26952_27659_+, bin_023_contig38_11926_12843_-, bin_023_contig73_28218_29129_+, bin_023_contig73_25643_25843_+, bin_023_contig73_27774_28082_+, bin_023_contig73_26046_26864_+